One subsystem of SRR9275185.asm1 (Gibbons-Lab/2021_microbiome_course_data), a genome-scale metabolic model of an organism or community that the file does not name: 3 reactions.
The model file names no subsystems; reactions are grouped by the subsystem or pathway that their identifiers have in BiGG, VMH, KEGG or MetaCyc, so a group may be only a fragment of its pathway.

1. FMN dependent monooxygenase  hexanesulfonate
   Flavin mononucleotide reduced C17H21N4O9P + Hexanesulfonate + O2 → FMN C17H19N4O9P + H2O + H+ + Hexanal + Sulfite  (cytosol)
   MetaNetX MNXR99490

2. Sulfite reductase  NADPH2, EC 1.8.1.2
   3 H2O + Hydrogen sulfide + 3 NADP+ ⇌ 5 H+ + 3 NADPH + Sulfite  (cytosol)
   Rhea 13801, 13802; KEGG R00858; MetaNetX MNXR104650

3. FMN dependent monooxygenase  taurine
   Flavin mononucleotide reduced C17H21N4O9P + O2 + Taurine → Aminoacetaldehyde C2H5NO + FMN C17H19N4O9P + H2O + H+ + Sulfite  (cytosol)
   MetaNetX MNXR99492

Subsystem: Phosphate and sulfur